Lactobacillus psittaci DSM 15354 (Tjmoutinho/Lactobacillus): Galactose metabolism
Organism: Lactobacillus psittaci DSM 15354
14 reactions and 13 genes.
The model file names no subsystems; reactions are grouped by the subsystem or pathway that their identifiers have in BiGG, VMH, KEGG or MetaCyc, so a group may be only a fragment of its pathway.

1. UDPglucose 4-epimerase, EC 5.1.3.2
   UDP-glucose <=> UDP-galactose  (cytosol)
   Genes: 1122152_._3_._peg_._1070

2. UDP-D-galactopyranose furanomutase, EC 5.4.99.9
   UDP-galactose <=> UDP-D-galacto-1,4-furanose  (cytosol)
   Genes: 1122152_._3_._peg_._1272

3. UTP:alpha-D-galactose-1-phosphate uridylyltransferase, EC 2.7.7.10
   UTP + D-Galactose 1-phosphate <=> PPi + UDP-galactose  (cytosol)
   Genes: 1122152_._3_._peg_._587 or 1122152_._3_._peg_._930

4. D-Galactose 6-phosphate ketol-isomerase, EC 5.3.1.26
   6-Phospho-D-galactose <=> D-Tagatose 6-phosphate  (cytosol)
   Genes: 1122152_._3_._peg_._183 or 1122152_._3_._peg_._184

5. UTP:D-Tagatose 6-phosphate 1-phosphotransferase, EC 2.7.1.11
   UTP + D-Tagatose 6-phosphate <=> UDP + H+ + D-Tagatose 1,6-biphosphate  (cytosol)
   Genes: 1122152_._3_._peg_._1043 or 1122152_._3_._peg_._1044

6. CTP:D-Tagatose 6-phosphate 1-phosphotransferase, EC 2.7.1.11
   CTP + D-Tagatose 6-phosphate <=> H+ + CDP + D-Tagatose 1,6-biphosphate  (cytosol)
   Genes: 1122152_._3_._peg_._1043 or 1122152_._3_._peg_._1044

7. ATP:D-tagatose-6-phosphate 1-phosphotransferase, EC 2.7.1.11, 2.7.1.144, 2.7.1.56
   ATP + D-Tagatose 6-phosphate <=> ADP + H+ + D-Tagatose 1,6-biphosphate  (cytosol)
   Genes: 1122152_._3_._peg_._950 or 1122152_._3_._peg_._205 or (1122152_._3_._peg_._1043 or 1122152_._3_._peg_._1044)

8. ITP:D-Tagatose 6-phosphate 1-phosphotransferase, EC 2.7.1.11
   ITP + D-Tagatose 6-phosphate <=> H+ + IDP + D-Tagatose 1,6-biphosphate  (cytosol)
   Genes: 1122152_._3_._peg_._1043 or 1122152_._3_._peg_._1044

9. D-tagatose 1,6-bisphosphate D-glyceraldehyde-3-phosphate-lyase (glycerone-phosphate-forming), EC 4.1.2.40
   D-Tagatose 1,6-biphosphate <=> Glycerone-phosphate + Glyceraldehyde3-phosphate  (cytosol)
   Genes: 1122152_._3_._peg_._181

10. a-galactosidase (stachyose), EC 3.2.1.22
   H2O + Stachyose => Galactose + Melitose  (cytosol)
   Genes: 1122152_._3_._peg_._783

11. melibiose galactohydrolase, EC 3.2.1.22
   H2O + Melibiose <=> D-Glucose + Galactose  (cytosol)
   Genes: 1122152_._3_._peg_._783

12. Raffinose galactohydrolase, EC 3.2.1.22
   H2O + Melitose => Sucrose + Galactose  (cytosol)
   Genes: 1122152_._3_._peg_._783

13. sucrose glucohydrolase, EC 3.2.1.10, 3.2.1.20, 3.2.1.48
   H2O + Sucrose => D-Glucose + D-Fructose  (cytosol)
   Genes: 1122152_._3_._peg_._1233

14. rxn03838, EC 3.2.1.22
   H2O + Manninotriose => Galactose + Melibiose  (cytosol)
   Genes: 1122152_._3_._peg_._783